# Glyoxylate and dicarboxylate metabolism - Rickettsia rickettsii Colombia
KEGG pathway rrc00630
Organism: Rickettsia rickettsii Colombia (Prokaryotes > Bacteria > Alphaproteobacteria > Rickettsia)
Projected from a reference pathway through KEGG orthologs, so not all of it need apply to this organism.
Class: Metabolism > Carbohydrate metabolism

Glyoxylate cycle (module M00012, partly present):
Step 1: Acetyl-CoA + Oxaloacetate <=> Citrate. Citrate + CoA <=> Acetyl-CoA + H2O + Oxaloacetate (R00351, EC 2.3.3.1). Catalysed by citrate synthase: gltA (RPL_07215).
Step 2: Citrate <=> cis-Aconitate. Citrate <=> cis-Aconitate + H2O (R01325, EC 4.2.1.3). Catalysed by aconitate hydratase A / 2-methylisocitrate dehydratase: RPL_06785.
Step 3: cis-Aconitate <=> Isocitrate. Isocitrate <=> cis-Aconitate + H2O (R01900, EC 4.2.1.3). Catalysed by aconitate hydratase A / 2-methylisocitrate dehydratase: RPL_06785.
Step 4: Isocitrate => Glyoxylate. Reaction R00479. No gene is listed for this step.
Step 5: Acetyl-CoA + Glyoxylate => (S)-Malate. Reaction R00472 or R00473 then R10612. No gene is listed for this step.
Step 6: (S)-Malate <=> Oxaloacetate. (S)-Malate + NAD+ <=> Oxaloacetate + NADH + H+ (R00342, EC 1.1.1.37). Catalysed by malate dehydrogenase: RPL_02920.

Further reactions:
  Acetoacetyl-CoA => (R)-3-Hydroxybutanoyl-CoA. (R)-3-Hydroxybutanoyl-CoA + NADP+ <=> Acetoacetyl-CoA + NADPH + H+ (R01977, EC 1.1.1.36). Catalysed by acetoacetyl-CoA reductase: RPL_00330.
  Propanoyl-CoA => (S)-Methylmalonyl-CoA. ATP + Propanoyl-CoA + HCO3- <=> ADP + Orthophosphate + (S)-Methylmalonyl-CoA (R01859, EC 6.4.1.3). Catalysed by propionyl-CoA carboxylase alpha subunit: RPL_05315; propionyl-CoA carboxylase beta subunit: RPL_05320.
  Glycine => L-Serine. 5,10-Methylenetetrahydrofolate + Glycine + H2O <=> Tetrahydrofolate + L-Serine (R00945, EC 2.1.2.1). Catalysed by glycine hydroxymethyltransferase: glyA (RPL_06350).
  Glycine => Ammonia. Glycine + Tetrahydrofolate + NAD+ <=> 5,10-Methylenetetrahydrofolate + Ammonia + CO2 + NADH + H+ (R01221, EC 1.4.1.27). Catalysed by dihydrolipoyl dehydrogenase: RPL_04305, RPL_06815.
  L-Glutamate => L-Glutamine. ATP + L-Glutamate + Ammonia <=> ADP + Orthophosphate + L-Glutamine (R00253, EC 6.3.1.2). Catalysed by glutamine synthetase: RPL_03785.
